ecModel_batch (SysBioChalmers/EnzymeConstrained_humanModels): Keratan sulfate degradation
Organism: Homo sapiens
173 reactions and 13 genes.

1. (arm)
   H2O + keratan sulfate I => pmet_HMR_7373  (extracellular)
   Genes: FUCA2 or FUCA1

2. (No1)
   1.6244e-05 prot_Q9BTY2 + pmet_HMR_7373 => 6-deoxy-L-galactose + keratan sulfate I, degradation product 1  (extracellular)
   Genes: FUCA2

3. (No2)
   1.6244e-05 prot_P04066 + pmet_HMR_7373 => 6-deoxy-L-galactose + keratan sulfate I, degradation product 1  (extracellular)
   Genes: FUCA1

4. (arm)
   H2O + keratan sulfate I => pmet_HMR_7375  (lysosome)
   Genes: FUCA2 or FUCA1

5. (No1)
   1.6244e-05 prot_Q9BTY2 [extracellular] + pmet_HMR_7375 [lysosome] => 6-deoxy-L-galactose [lysosome] + keratan sulfate I, degradation product 1 [lysosome]
   Genes: FUCA2

6. (No1)
   H2O [lysosome] + keratan sulfate I, degradation product 1 [lysosome] + 1.0684e-06 prot_P20933 [extracellular] => [protein]-L-asparagine [lysosome] + keratan sulfate I, degradation product 2 [lysosome]
   Genes: AGA

7. (No1)
   H2O [lysosome] + keratan sulfate I, degradation product 2 [lysosome] + 0.00013175 prot_Q8NFI3 [extracellular] => keratan sulfate I, degradation product 3 [lysosome] + N-acetylglucosamine [lysosome]
   Genes: ENGASE

8. (No1)
   H2O [lysosome] + keratan sulfate I, degradation product 3 [lysosome] + 1.5632e-07 prot_P16278 [extracellular] + 1.5632e-07 prot_P10619 [extracellular] + 1.5632e-07 prot_Q99519 [extracellular] + 1.5632e-07 prot_P34059 [extracellular] => keratan sulfate I, degradation product 4 [lysosome] + N-acetylneuraminate [lysosome]
   Genes: CTSA and GALNS and GLB1 and NEU1

9. (No1)
   H2O [lysosome] + keratan sulfate I, degradation product 4 [lysosome] + 1.5632e-07 prot_P16278 [extracellular] + 1.5632e-07 prot_P10619 [extracellular] + 1.5632e-07 prot_Q99519 [extracellular] + 1.5632e-07 prot_P34059 [extracellular] => H+ [lysosome] + keratan sulfate I, degradation product 5 [lysosome] + sulfate [lysosome]
   Genes: CTSA and GALNS and GLB1 and NEU1

10. (No1)
   2 H2O [lysosome] + keratan sulfate I, degradation product 5 [lysosome] + 1.5632e-07 prot_P16278 [extracellular] + 1.5632e-07 prot_P10619 [extracellular] + 1.5632e-07 prot_Q99519 [extracellular] + 1.5632e-07 prot_P34059 [extracellular] => 2 galactose [lysosome] + keratan sulfate I, degradation product 6 [lysosome]
   Genes: CTSA and GALNS and GLB1 and NEU1

11. (No1)
   H2O [lysosome] + keratan sulfate I, degradation product 6 [lysosome] + 0.00018077 prot_P15586 [extracellular] => H+ [lysosome] + keratan sulfate I, degradation product 7 [lysosome] + sulfate [lysosome]
   Genes: GNS

12. (arm)
   2 H2O + keratan sulfate I, degradation product 7 => pmet_HMR_7383  (lysosome)
   Genes: HEXB or HEXD or HEXA

13. (No1)
   2.0032e-07 prot_P07686 [extracellular] + pmet_HMR_7383 [lysosome] => keratan sulfate I, degradation product 8 [lysosome] + 2 N-acetylglucosamine [lysosome]
   Genes: HEXB

14. (No1)
   H2O [lysosome] + keratan sulfate I, degradation product 8 [lysosome] + 1.5632e-07 prot_P16278 [extracellular] + 1.5632e-07 prot_P10619 [extracellular] + 1.5632e-07 prot_Q99519 [extracellular] + 1.5632e-07 prot_P34059 [extracellular] => galactose [lysosome] + keratan sulfate I, degradation product 9 [lysosome]
   Genes: CTSA and GALNS and GLB1 and NEU1

15. (No1)
   H2O [lysosome] + keratan sulfate I, degradation product 9 [lysosome] + 0.00018077 prot_P15586 [extracellular] => H+ [lysosome] + keratan sulfate I, degradation product 10 [lysosome] + sulfate [lysosome]
   Genes: GNS

16. (arm)
   H2O + keratan sulfate I, degradation product 10 => pmet_HMR_7386  (lysosome)
   Genes: HEXB or HEXD or HEXA

17. (No1)
   2.0032e-07 prot_P07686 [extracellular] + pmet_HMR_7386 [lysosome] => keratan sulfate I, degradation product 11 [lysosome] + N-acetylglucosamine [lysosome]
   Genes: HEXB

18. (No1)
   H2O [lysosome] + keratan sulfate I, degradation product 11 [lysosome] + 1.5632e-07 prot_P16278 [extracellular] + 1.5632e-07 prot_P10619 [extracellular] + 1.5632e-07 prot_Q99519 [extracellular] + 1.5632e-07 prot_P34059 [extracellular] => galactose [lysosome] + keratan sulfate I, degradation product 12 [lysosome]
   Genes: CTSA and GALNS and GLB1 and NEU1

19. (No1)
   H2O [lysosome] + keratan sulfate I, degradation product 12 [lysosome] + 0.00018077 prot_P15586 [extracellular] => H+ [lysosome] + keratan sulfate I, degradation product 13 [lysosome] + sulfate [lysosome]
   Genes: GNS

20. (arm)
   H2O + keratan sulfate I, degradation product 13 => pmet_HMR_7390  (lysosome)
   Genes: HEXB or HEXD or HEXA

21. (No1)
   2.0032e-07 prot_P07686 [extracellular] + pmet_HMR_7390 [lysosome] => keratan sulfate I, degradation product 14 [lysosome] + N-acetylglucosamine [lysosome]
   Genes: HEXB

22. (No1)
   H2O [lysosome] + keratan sulfate I, degradation product 14 [lysosome] + 1.5632e-07 prot_P16278 [extracellular] + 1.5632e-07 prot_P10619 [extracellular] + 1.5632e-07 prot_Q99519 [extracellular] + 1.5632e-07 prot_P34059 [extracellular] => galactose [lysosome] + keratan sulfate I, degradation product 15 [lysosome]
   Genes: CTSA and GALNS and GLB1 and NEU1

23. (No1)
   H2O [lysosome] + keratan sulfate I, degradation product 15 [lysosome] + 0.00018077 prot_P15586 [extracellular] => H+ [lysosome] + keratan sulfate I, degradation product 16 [lysosome] + sulfate [lysosome]
   Genes: GNS

24. (arm)
   H2O + keratan sulfate I, degradation product 16 => pmet_HMR_7394  (lysosome)
   Genes: HEXB or HEXD or HEXA

25. (No1)
   2.0032e-07 prot_P07686 [extracellular] + pmet_HMR_7394 [lysosome] => keratan sulfate I, degradation product 17 [lysosome] + N-acetylglucosamine [lysosome]
   Genes: HEXB

26. (No1)
   H2O [lysosome] + keratan sulfate I, degradation product 17 [lysosome] + 1.5632e-07 prot_P16278 [extracellular] + 1.5632e-07 prot_P10619 [extracellular] + 1.5632e-07 prot_Q99519 [extracellular] + 1.5632e-07 prot_P34059 [extracellular] => galactose [lysosome] + keratan sulfate I, degradation product 18 [lysosome]
   Genes: CTSA and GALNS and GLB1 and NEU1

27. (No1)
   H2O [lysosome] + keratan sulfate I, degradation product 18 [lysosome] + 0.00018077 prot_P15586 [extracellular] => H+ [lysosome] + keratan sulfate I, degradation product 19 [lysosome] + sulfate [lysosome]
   Genes: GNS

28. (arm)
   H2O + keratan sulfate I, degradation product 19 => pmet_HMR_7399  (lysosome)
   Genes: HEXB or HEXD or HEXA

29. (No1)
   2.0032e-07 prot_P07686 [extracellular] + pmet_HMR_7399 [lysosome] => keratan sulfate I, degradation product 20 [lysosome] + N-acetylglucosamine [lysosome]
   Genes: HEXB

30. (No1)
   H2O [lysosome] + keratan sulfate I, degradation product 20 [lysosome] + 1.5632e-07 prot_P16278 [extracellular] + 1.5632e-07 prot_P10619 [extracellular] + 1.5632e-07 prot_Q99519 [extracellular] + 1.5632e-07 prot_P34059 [extracellular] => galactose [lysosome] + keratan sulfate I, degradation product 21 [lysosome]
   Genes: CTSA and GALNS and GLB1 and NEU1

31. (No1)
   H2O [lysosome] + keratan sulfate I, degradation product 21 [lysosome] + 0.00018077 prot_P15586 [extracellular] => H+ [lysosome] + keratan sulfate I, degradation product 22 [lysosome] + sulfate [lysosome]
   Genes: GNS

32. (arm)
   H2O + keratan sulfate I, degradation product 22 => pmet_HMR_7402  (lysosome)
   Genes: HEXB or HEXD or HEXA

33. (No1)
   2.0032e-07 prot_P07686 [extracellular] + pmet_HMR_7402 [lysosome] => keratan sulfate I, degradation product 23 [lysosome] + N-acetylglucosamine [lysosome]
   Genes: HEXB

34. (No1)
   H2O [lysosome] + keratan sulfate I, degradation product 23 [lysosome] + 1.5632e-07 prot_P16278 [extracellular] + 1.5632e-07 prot_P10619 [extracellular] + 1.5632e-07 prot_Q99519 [extracellular] + 1.5632e-07 prot_P34059 [extracellular] => galactose [lysosome] + keratan sulfate I, degradation product 24 [lysosome]
   Genes: CTSA and GALNS and GLB1 and NEU1

35. (No1)
   H2O [lysosome] + keratan sulfate I, degradation product 24 [lysosome] + 0.00018077 prot_P15586 [extracellular] => H+ [lysosome] + keratan sulfate I, degradation product 25 [lysosome] + sulfate [lysosome]
   Genes: GNS

36. (arm)
   H2O + keratan sulfate I, degradation product 25 => pmet_HMR_7406  (lysosome)
   Genes: HEXB or HEXD or HEXA

37. (No1)
   2.0032e-07 prot_P07686 [extracellular] + pmet_HMR_7406 [lysosome] => keratan sulfate I, degradation product 26 [lysosome] + N-acetylglucosamine [lysosome]
   Genes: HEXB

38. (No1)
   H2O [lysosome] + keratan sulfate I, degradation product 26 [lysosome] + 1.5632e-07 prot_P16278 [extracellular] + 1.5632e-07 prot_P10619 [extracellular] + 1.5632e-07 prot_Q99519 [extracellular] + 1.5632e-07 prot_P34059 [extracellular] => galactose [lysosome] + keratan sulfate I, degradation product 27 [lysosome]
   Genes: CTSA and GALNS and GLB1 and NEU1

39. (No1)
   H2O [lysosome] + keratan sulfate I, degradation product 27 [lysosome] + 0.00018077 prot_P15586 [extracellular] => H+ [lysosome] + keratan sulfate I, degradation product 28 [lysosome] + sulfate [lysosome]
   Genes: GNS

40. (arm)
   H2O + keratan sulfate I, degradation product 28 => pmet_HMR_7410  (lysosome)
   Genes: HEXB or HEXD or HEXA

41. (No1)
   2.0032e-07 prot_P07686 [extracellular] + pmet_HMR_7410 [lysosome] => keratan sulfate I, degradation product 29 [lysosome] + N-acetylglucosamine [lysosome]
   Genes: HEXB

42. (No1)
   H2O [lysosome] + keratan sulfate I, degradation product 29 [lysosome] + 1.5632e-07 prot_P16278 [extracellular] + 1.5632e-07 prot_P10619 [extracellular] + 1.5632e-07 prot_Q99519 [extracellular] + 1.5632e-07 prot_P34059 [extracellular] => galactose [lysosome] + keratan sulfate I, degradation product 30 [lysosome]
   Genes: CTSA and GALNS and GLB1 and NEU1

43. (No1)
   H2O [lysosome] + keratan sulfate I, degradation product 30 [lysosome] + 0.00018077 prot_P15586 [extracellular] => H+ [lysosome] + keratan sulfate I, degradation product 31 [lysosome] + sulfate [lysosome]
   Genes: GNS

44. (arm)
   H2O + keratan sulfate I, degradation product 31 => pmet_HMR_7414  (lysosome)
   Genes: HEXB or HEXD or HEXA

45. (No1)
   2.0032e-07 prot_P07686 [extracellular] + pmet_HMR_7414 [lysosome] => keratan sulfate I, degradation product 32 [lysosome] + N-acetylglucosamine [lysosome]
   Genes: HEXB

46. (No1)
   H2O [lysosome] + keratan sulfate I, degradation product 32 [lysosome] + 1.5632e-07 prot_P16278 [extracellular] + 1.5632e-07 prot_P10619 [extracellular] + 1.5632e-07 prot_Q99519 [extracellular] + 1.5632e-07 prot_P34059 [extracellular] => galactose [lysosome] + keratan sulfate I, degradation product 33 [lysosome]
   Genes: CTSA and GALNS and GLB1 and NEU1

47. (No1)
   H2O [lysosome] + keratan sulfate I, degradation product 33 [lysosome] + 0.00018077 prot_P15586 [extracellular] => H+ [lysosome] + keratan sulfate I, degradation product 34 [lysosome] + sulfate [lysosome]
   Genes: GNS

48. (arm)
   H2O + keratan sulfate I, degradation product 34 => pmet_HMR_7419  (lysosome)
   Genes: HEXB or HEXD or HEXA

49. (No1)
   2.0032e-07 prot_P07686 [extracellular] + pmet_HMR_7419 [lysosome] => keratan sulfate I, degradation product 35 [lysosome] + N-acetylglucosamine [lysosome]
   Genes: HEXB

50. (No1)
   H2O [lysosome] + keratan sulfate I, degradation product 35 [lysosome] + 1.5632e-07 prot_P16278 [extracellular] + 1.5632e-07 prot_P10619 [extracellular] + 1.5632e-07 prot_Q99519 [extracellular] + 1.5632e-07 prot_P34059 [extracellular] => galactose [lysosome] + keratan sulfate I, degradation product 36 [lysosome]
   Genes: CTSA and GALNS and GLB1 and NEU1

51. (No1)
   H2O [lysosome] + keratan sulfate I, degradation product 36 [lysosome] + 0.00018077 prot_P15586 [extracellular] => H+ [lysosome] + keratan sulfate I, degradation product 37 [lysosome] + sulfate [lysosome]
   Genes: GNS

52. (arm)
   H2O + keratan sulfate I, degradation product 37 => pmet_HMR_7422  (lysosome)
   Genes: HEXB or HEXD or HEXA

53. (No1)
   2.0032e-07 prot_P07686 [extracellular] + pmet_HMR_7422 [lysosome] => keratan sulfate I, degradation product 38 [lysosome] + N-acetylglucosamine [lysosome]
   Genes: HEXB

54. (No1)
   H2O [lysosome] + keratan sulfate I, degradation product 38 [lysosome] + 1.5632e-07 prot_P16278 [extracellular] + 1.5632e-07 prot_P10619 [extracellular] + 1.5632e-07 prot_Q99519 [extracellular] + 1.5632e-07 prot_P34059 [extracellular] => galactose [lysosome] + keratan sulfate I, degradation product 39 [lysosome]
   Genes: CTSA and GALNS and GLB1 and NEU1

55. (arm)
   H2O + keratan sulfate I, degradation product 39 => pmet_HMR_7425  (lysosome)
   Genes: HEXB or HEXD or HEXA

56. (No1)
   2.0032e-07 prot_P07686 [extracellular] + pmet_HMR_7425 [lysosome] => keratan sulfate I, degradation product 40 [lysosome] + N-acetylglucosamine [lysosome]
   Genes: HEXB

57. (No1)
   H2O [lysosome] + keratan sulfate I, degradation product 40 [lysosome] + 1.5632e-07 prot_P16278 [extracellular] + 1.5632e-07 prot_P10619 [extracellular] + 1.5632e-07 prot_Q99519 [extracellular] + 1.5632e-07 prot_P34059 [extracellular] => galactose [lysosome] + keratan sulfate I, degradation product 41 [lysosome]
   Genes: CTSA and GALNS and GLB1 and NEU1

58. (arm)
   H2O + keratan sulfate I, degradation product 41 => pmet_HMR_7427  (lysosome)
   Genes: HEXB or HEXD or HEXA

59. (No1)
   2.0032e-07 prot_P07686 [extracellular] + pmet_HMR_7427 [lysosome] => (alpha-D-mannosyl)2-beta-D-mannosyl-N-acetylglucosamine [lysosome] + N-acetylglucosamine [lysosome]
   Genes: HEXB

60. (No2)
   2.0032e-07 prot_Q8WVB3 [extracellular] + pmet_HMR_7427 [lysosome] => (alpha-D-mannosyl)2-beta-D-mannosyl-N-acetylglucosamine [lysosome] + N-acetylglucosamine [lysosome]
   Genes: HEXD

61. (No3)
   2.0032e-07 prot_P06865 [extracellular] + pmet_HMR_7427 [lysosome] => (alpha-D-mannosyl)2-beta-D-mannosyl-N-acetylglucosamine [lysosome] + N-acetylglucosamine [lysosome]
   Genes: HEXA

62. (No2)
   2.0032e-07 prot_Q8WVB3 [extracellular] + pmet_HMR_7425 [lysosome] => keratan sulfate I, degradation product 40 [lysosome] + N-acetylglucosamine [lysosome]
   Genes: HEXD

63. (No3)
   2.0032e-07 prot_P06865 [extracellular] + pmet_HMR_7425 [lysosome] => keratan sulfate I, degradation product 40 [lysosome] + N-acetylglucosamine [lysosome]
   Genes: HEXA

64. (No2)
   2.0032e-07 prot_Q8WVB3 [extracellular] + pmet_HMR_7422 [lysosome] => keratan sulfate I, degradation product 38 [lysosome] + N-acetylglucosamine [lysosome]
   Genes: HEXD

65. (No3)
   2.0032e-07 prot_P06865 [extracellular] + pmet_HMR_7422 [lysosome] => keratan sulfate I, degradation product 38 [lysosome] + N-acetylglucosamine [lysosome]
   Genes: HEXA

66. (arm)
   2 H2O + keratan sulfate I, degradation product 36 => pmet_HMR_7423  (lysosome)
   Genes: HEXB or HEXD or HEXA

67. (No1)
   2.0032e-07 prot_P07686 [extracellular] + pmet_HMR_7423 [lysosome] => H+ [lysosome] + keratan sulfate I, degradation product 38 [lysosome] + N-acetylglucosamine [lysosome] + sulfate [lysosome]
   Genes: HEXB

68. (No2)
   2.0032e-07 prot_Q8WVB3 [extracellular] + pmet_HMR_7423 [lysosome] => H+ [lysosome] + keratan sulfate I, degradation product 38 [lysosome] + N-acetylglucosamine [lysosome] + sulfate [lysosome]
   Genes: HEXD

69. (No3)
   2.0032e-07 prot_P06865 [extracellular] + pmet_HMR_7423 [lysosome] => H+ [lysosome] + keratan sulfate I, degradation product 38 [lysosome] + N-acetylglucosamine [lysosome] + sulfate [lysosome]
   Genes: HEXA

70. (No2)
   2.0032e-07 prot_Q8WVB3 [extracellular] + pmet_HMR_7419 [lysosome] => keratan sulfate I, degradation product 35 [lysosome] + N-acetylglucosamine [lysosome]
   Genes: HEXD

71. (No3)
   2.0032e-07 prot_P06865 [extracellular] + pmet_HMR_7419 [lysosome] => keratan sulfate I, degradation product 35 [lysosome] + N-acetylglucosamine [lysosome]
   Genes: HEXA

72. (arm)
   2 H2O + keratan sulfate I, degradation product 33 => pmet_HMR_7418  (lysosome)
   Genes: HEXB or HEXD or HEXA

73. (No1)
   2.0032e-07 prot_P07686 [extracellular] + pmet_HMR_7418 [lysosome] => H+ [lysosome] + keratan sulfate I, degradation product 35 [lysosome] + N-acetylglucosamine [lysosome] + sulfate [lysosome]
   Genes: HEXB

74. (No2)
   2.0032e-07 prot_Q8WVB3 [extracellular] + pmet_HMR_7418 [lysosome] => H+ [lysosome] + keratan sulfate I, degradation product 35 [lysosome] + N-acetylglucosamine [lysosome] + sulfate [lysosome]
   Genes: HEXD

75. (No3)
   2.0032e-07 prot_P06865 [extracellular] + pmet_HMR_7418 [lysosome] => H+ [lysosome] + keratan sulfate I, degradation product 35 [lysosome] + N-acetylglucosamine [lysosome] + sulfate [lysosome]
   Genes: HEXA

76. (No2)
   2.0032e-07 prot_Q8WVB3 [extracellular] + pmet_HMR_7414 [lysosome] => keratan sulfate I, degradation product 32 [lysosome] + N-acetylglucosamine [lysosome]
   Genes: HEXD

77. (No3)
   2.0032e-07 prot_P06865 [extracellular] + pmet_HMR_7414 [lysosome] => keratan sulfate I, degradation product 32 [lysosome] + N-acetylglucosamine [lysosome]
   Genes: HEXA

78. (arm)
   2 H2O + keratan sulfate I, degradation product 30 => pmet_HMR_7415  (lysosome)
   Genes: HEXB or HEXD or HEXA

79. (No1)
   2.0032e-07 prot_P07686 [extracellular] + pmet_HMR_7415 [lysosome] => H+ [lysosome] + keratan sulfate I, degradation product 32 [lysosome] + N-acetylglucosamine [lysosome] + sulfate [lysosome]
   Genes: HEXB

80. (No2)
   2.0032e-07 prot_Q8WVB3 [extracellular] + pmet_HMR_7415 [lysosome] => H+ [lysosome] + keratan sulfate I, degradation product 32 [lysosome] + N-acetylglucosamine [lysosome] + sulfate [lysosome]
   Genes: HEXD

81. (No3)
   2.0032e-07 prot_P06865 [extracellular] + pmet_HMR_7415 [lysosome] => H+ [lysosome] + keratan sulfate I, degradation product 32 [lysosome] + N-acetylglucosamine [lysosome] + sulfate [lysosome]
   Genes: HEXA

82. (No2)
   2.0032e-07 prot_Q8WVB3 [extracellular] + pmet_HMR_7410 [lysosome] => keratan sulfate I, degradation product 29 [lysosome] + N-acetylglucosamine [lysosome]
   Genes: HEXD

83. (No3)
   2.0032e-07 prot_P06865 [extracellular] + pmet_HMR_7410 [lysosome] => keratan sulfate I, degradation product 29 [lysosome] + N-acetylglucosamine [lysosome]
   Genes: HEXA

84. (arm)
   2 H2O + keratan sulfate I, degradation product 27 => pmet_HMR_7411  (lysosome)
   Genes: HEXB or HEXD or HEXA

85. (No1)
   2.0032e-07 prot_P07686 [extracellular] + pmet_HMR_7411 [lysosome] => H+ [lysosome] + keratan sulfate I, degradation product 29 [lysosome] + N-acetylglucosamine [lysosome] + sulfate [lysosome]
   Genes: HEXB

86. (No2)
   2.0032e-07 prot_Q8WVB3 [extracellular] + pmet_HMR_7411 [lysosome] => H+ [lysosome] + keratan sulfate I, degradation product 29 [lysosome] + N-acetylglucosamine [lysosome] + sulfate [lysosome]
   Genes: HEXD

87. (No3)
   2.0032e-07 prot_P06865 [extracellular] + pmet_HMR_7411 [lysosome] => H+ [lysosome] + keratan sulfate I, degradation product 29 [lysosome] + N-acetylglucosamine [lysosome] + sulfate [lysosome]
   Genes: HEXA

88. (No2)
   2.0032e-07 prot_Q8WVB3 [extracellular] + pmet_HMR_7406 [lysosome] => keratan sulfate I, degradation product 26 [lysosome] + N-acetylglucosamine [lysosome]
   Genes: HEXD

89. (No3)
   2.0032e-07 prot_P06865 [extracellular] + pmet_HMR_7406 [lysosome] => keratan sulfate I, degradation product 26 [lysosome] + N-acetylglucosamine [lysosome]
   Genes: HEXA

90. (arm)
   2 H2O + keratan sulfate I, degradation product 24 => pmet_HMR_7407  (lysosome)
   Genes: HEXB or HEXD or HEXA

91. (No1)
   2.0032e-07 prot_P07686 [extracellular] + pmet_HMR_7407 [lysosome] => H+ [lysosome] + keratan sulfate I, degradation product 26 [lysosome] + N-acetylglucosamine [lysosome] + sulfate [lysosome]
   Genes: HEXB

92. (No2)
   2.0032e-07 prot_Q8WVB3 [extracellular] + pmet_HMR_7407 [lysosome] => H+ [lysosome] + keratan sulfate I, degradation product 26 [lysosome] + N-acetylglucosamine [lysosome] + sulfate [lysosome]
   Genes: HEXD

93. (No3)
   2.0032e-07 prot_P06865 [extracellular] + pmet_HMR_7407 [lysosome] => H+ [lysosome] + keratan sulfate I, degradation product 26 [lysosome] + N-acetylglucosamine [lysosome] + sulfate [lysosome]
   Genes: HEXA

94. (No2)
   2.0032e-07 prot_Q8WVB3 [extracellular] + pmet_HMR_7402 [lysosome] => keratan sulfate I, degradation product 23 [lysosome] + N-acetylglucosamine [lysosome]
   Genes: HEXD

95. (No3)
   2.0032e-07 prot_P06865 [extracellular] + pmet_HMR_7402 [lysosome] => keratan sulfate I, degradation product 23 [lysosome] + N-acetylglucosamine [lysosome]
   Genes: HEXA

96. (arm)
   2 H2O + keratan sulfate I, degradation product 21 => pmet_HMR_7403  (lysosome)
   Genes: HEXB or HEXD or HEXA

97. (No1)
   2.0032e-07 prot_P07686 [extracellular] + pmet_HMR_7403 [lysosome] => H+ [lysosome] + keratan sulfate I, degradation product 23 [lysosome] + N-acetylglucosamine [lysosome] + sulfate [lysosome]
   Genes: HEXB

98. (No2)
   2.0032e-07 prot_Q8WVB3 [extracellular] + pmet_HMR_7403 [lysosome] => H+ [lysosome] + keratan sulfate I, degradation product 23 [lysosome] + N-acetylglucosamine [lysosome] + sulfate [lysosome]
   Genes: HEXD

99. (No3)
   2.0032e-07 prot_P06865 [extracellular] + pmet_HMR_7403 [lysosome] => H+ [lysosome] + keratan sulfate I, degradation product 23 [lysosome] + N-acetylglucosamine [lysosome] + sulfate [lysosome]
   Genes: HEXA

100. (No2)
   2.0032e-07 prot_Q8WVB3 [extracellular] + pmet_HMR_7399 [lysosome] => keratan sulfate I, degradation product 20 [lysosome] + N-acetylglucosamine [lysosome]
   Genes: HEXD

101. (No3)
   2.0032e-07 prot_P06865 [extracellular] + pmet_HMR_7399 [lysosome] => keratan sulfate I, degradation product 20 [lysosome] + N-acetylglucosamine [lysosome]
   Genes: HEXA

102. (arm)
   2 H2O + keratan sulfate I, degradation product 18 => pmet_HMR_7398  (lysosome)
   Genes: HEXB or HEXD or HEXA

103. (No1)
   2.0032e-07 prot_P07686 [extracellular] + pmet_HMR_7398 [lysosome] => H+ [lysosome] + keratan sulfate I, degradation product 20 [lysosome] + N-acetylglucosamine [lysosome] + sulfate [lysosome]
   Genes: HEXB

104. (No2)
   2.0032e-07 prot_Q8WVB3 [extracellular] + pmet_HMR_7398 [lysosome] => H+ [lysosome] + keratan sulfate I, degradation product 20 [lysosome] + N-acetylglucosamine [lysosome] + sulfate [lysosome]
   Genes: HEXD

105. (No3)
   2.0032e-07 prot_P06865 [extracellular] + pmet_HMR_7398 [lysosome] => H+ [lysosome] + keratan sulfate I, degradation product 20 [lysosome] + N-acetylglucosamine [lysosome] + sulfate [lysosome]
   Genes: HEXA

106. (No2)
   2.0032e-07 prot_Q8WVB3 [extracellular] + pmet_HMR_7394 [lysosome] => keratan sulfate I, degradation product 17 [lysosome] + N-acetylglucosamine [lysosome]
   Genes: HEXD

107. (No3)
   2.0032e-07 prot_P06865 [extracellular] + pmet_HMR_7394 [lysosome] => keratan sulfate I, degradation product 17 [lysosome] + N-acetylglucosamine [lysosome]
   Genes: HEXA

108. (arm)
   2 H2O + keratan sulfate I, degradation product 15 => pmet_HMR_7395  (lysosome)
   Genes: HEXB or HEXD or HEXA

109. (No1)
   2.0032e-07 prot_P07686 [extracellular] + pmet_HMR_7395 [lysosome] => H+ [lysosome] + keratan sulfate I, degradation product 17 [lysosome] + N-acetylglucosamine [lysosome] + sulfate [lysosome]
   Genes: HEXB

110. (No2)
   2.0032e-07 prot_Q8WVB3 [extracellular] + pmet_HMR_7395 [lysosome] => H+ [lysosome] + keratan sulfate I, degradation product 17 [lysosome] + N-acetylglucosamine [lysosome] + sulfate [lysosome]
   Genes: HEXD

111. (No3)
   2.0032e-07 prot_P06865 [extracellular] + pmet_HMR_7395 [lysosome] => H+ [lysosome] + keratan sulfate I, degradation product 17 [lysosome] + N-acetylglucosamine [lysosome] + sulfate [lysosome]
   Genes: HEXA

112. (No2)
   2.0032e-07 prot_Q8WVB3 [extracellular] + pmet_HMR_7390 [lysosome] => keratan sulfate I, degradation product 14 [lysosome] + N-acetylglucosamine [lysosome]
   Genes: HEXD

113. (No3)
   2.0032e-07 prot_P06865 [extracellular] + pmet_HMR_7390 [lysosome] => keratan sulfate I, degradation product 14 [lysosome] + N-acetylglucosamine [lysosome]
   Genes: HEXA

114. (arm)
   2 H2O + keratan sulfate I, degradation product 12 => pmet_HMR_7391  (lysosome)
   Genes: HEXB or HEXD or HEXA

115. (No1)
   2.0032e-07 prot_P07686 [extracellular] + pmet_HMR_7391 [lysosome] => H+ [lysosome] + keratan sulfate I, degradation product 14 [lysosome] + N-acetylglucosamine [lysosome] + sulfate [lysosome]
   Genes: HEXB

116. (No2)
   2.0032e-07 prot_Q8WVB3 [extracellular] + pmet_HMR_7391 [lysosome] => H+ [lysosome] + keratan sulfate I, degradation product 14 [lysosome] + N-acetylglucosamine [lysosome] + sulfate [lysosome]
   Genes: HEXD

117. (No3)
   2.0032e-07 prot_P06865 [extracellular] + pmet_HMR_7391 [lysosome] => H+ [lysosome] + keratan sulfate I, degradation product 14 [lysosome] + N-acetylglucosamine [lysosome] + sulfate [lysosome]
   Genes: HEXA

118. (No2)
   2.0032e-07 prot_Q8WVB3 [extracellular] + pmet_HMR_7386 [lysosome] => keratan sulfate I, degradation product 11 [lysosome] + N-acetylglucosamine [lysosome]
   Genes: HEXD

119. (No3)
   2.0032e-07 prot_P06865 [extracellular] + pmet_HMR_7386 [lysosome] => keratan sulfate I, degradation product 11 [lysosome] + N-acetylglucosamine [lysosome]
   Genes: HEXA

120. (arm)
   2 H2O + keratan sulfate I, degradation product 9 => pmet_HMR_7387  (lysosome)
   Genes: HEXB or HEXD or HEXA

121. (No1)
   2.0032e-07 prot_P07686 [extracellular] + pmet_HMR_7387 [lysosome] => H+ [lysosome] + keratan sulfate I, degradation product 11 [lysosome] + N-acetylglucosamine [lysosome] + sulfate [lysosome]
   Genes: HEXB

122. (No2)
   2.0032e-07 prot_Q8WVB3 [extracellular] + pmet_HMR_7387 [lysosome] => H+ [lysosome] + keratan sulfate I, degradation product 11 [lysosome] + N-acetylglucosamine [lysosome] + sulfate [lysosome]
   Genes: HEXD

123. (No3)
   2.0032e-07 prot_P06865 [extracellular] + pmet_HMR_7387 [lysosome] => H+ [lysosome] + keratan sulfate I, degradation product 11 [lysosome] + N-acetylglucosamine [lysosome] + sulfate [lysosome]
   Genes: HEXA

124. (No2)
   2.0032e-07 prot_Q8WVB3 [extracellular] + pmet_HMR_7383 [lysosome] => keratan sulfate I, degradation product 8 [lysosome] + 2 N-acetylglucosamine [lysosome]
   Genes: HEXD

125. (No3)
   2.0032e-07 prot_P06865 [extracellular] + pmet_HMR_7383 [lysosome] => keratan sulfate I, degradation product 8 [lysosome] + 2 N-acetylglucosamine [lysosome]
   Genes: HEXA

126. (arm)
   3 H2O + keratan sulfate I, degradation product 6 => pmet_HMR_7382  (lysosome)
   Genes: HEXB or HEXD or HEXA

127. (No1)
   2.0032e-07 prot_P07686 [extracellular] + pmet_HMR_7382 [lysosome] => H+ [lysosome] + keratan sulfate I, degradation product 8 [lysosome] + 2 N-acetylglucosamine [lysosome] + sulfate [lysosome]
   Genes: HEXB

128. (No2)
   2.0032e-07 prot_Q8WVB3 [extracellular] + pmet_HMR_7382 [lysosome] => H+ [lysosome] + keratan sulfate I, degradation product 8 [lysosome] + 2 N-acetylglucosamine [lysosome] + sulfate [lysosome]
   Genes: HEXD

129. (No3)
   2.0032e-07 prot_P06865 [extracellular] + pmet_HMR_7382 [lysosome] => H+ [lysosome] + keratan sulfate I, degradation product 8 [lysosome] + 2 N-acetylglucosamine [lysosome] + sulfate [lysosome]
   Genes: HEXA

130. (No2)
   1.6244e-05 prot_P04066 [extracellular] + pmet_HMR_7375 [lysosome] => 6-deoxy-L-galactose [lysosome] + keratan sulfate I, degradation product 1 [lysosome]
   Genes: FUCA1

131. (No1)
   H2O [lysosome] + keratan sulfate II (core 2-linked) [lysosome] + 1.5632e-07 prot_P16278 [extracellular] + 1.5632e-07 prot_P10619 [extracellular] + 1.5632e-07 prot_Q99519 [extracellular] + 1.5632e-07 prot_P34059 [extracellular] => keratan sulfate II (core 2-linked), degradation product 1 [lysosome] + N-acetylneuraminate [lysosome]
   Genes: CTSA and GALNS and GLB1 and NEU1

132. (No1)
   H2O [lysosome] + keratan sulfate II (core 2-linked), degradation product 1 [lysosome] + 1.5632e-07 prot_P16278 [extracellular] + 1.5632e-07 prot_P10619 [extracellular] + 1.5632e-07 prot_Q99519 [extracellular] + 1.5632e-07 prot_P34059 [extracellular] => H+ [lysosome] + keratan sulfate II (core 2-linked), degradation product 2 [lysosome] + sulfate [lysosome]
   Genes: CTSA and GALNS and GLB1 and NEU1

133. (No1)
   2 H2O [lysosome] + keratan sulfate II (core 2-linked), degradation product 2 [lysosome] + 1.5632e-07 prot_P16278 [extracellular] + 1.5632e-07 prot_P10619 [extracellular] + 1.5632e-07 prot_Q99519 [extracellular] + 1.5632e-07 prot_P34059 [extracellular] => 2 galactose [lysosome] + keratan sulfate II (core 2-linked), degradation product 3 [lysosome]
   Genes: CTSA and GALNS and GLB1 and NEU1

134. (No1)
   H2O [lysosome] + keratan sulfate II (core 2-linked), degradation product 3 [lysosome] + 0.00018077 prot_P15586 [extracellular] => H+ [lysosome] + keratan sulfate II (core 2-linked), degradation product 4 [lysosome] + sulfate [lysosome]
   Genes: GNS

135. (arm)
   H2O + keratan sulfate II (core 2-linked), degradation product 4 => pmet_HMR_7460  (lysosome)
   Genes: HEXB or HEXD or HEXA

136. (No1)
   2.0032e-07 prot_P07686 [extracellular] + pmet_HMR_7460 [lysosome] => keratan sulfate II (core 2-linked), degradation product 5 [lysosome] + N-acetylglucosamine [lysosome]
   Genes: HEXB

137. (No1)
   H2O [lysosome] + keratan sulfate II (core 2-linked), degradation product 5 [lysosome] + 1.5632e-07 prot_P16278 [extracellular] + 1.5632e-07 prot_P10619 [extracellular] + 1.5632e-07 prot_Q99519 [extracellular] + 1.5632e-07 prot_P34059 [extracellular] => galactose [lysosome] + keratan sulfate II (core 2-linked), degradation product 6 [lysosome]
   Genes: CTSA and GALNS and GLB1 and NEU1

138. (arm)
   2 H2O + keratan sulfate II (core 2-linked), degradation product 6 => pmet_HMR_7462  (lysosome)
   Genes: HEXB or HEXD or HEXA

139. (No1)
   2.0032e-07 prot_P07686 [extracellular] + pmet_HMR_7462 [lysosome] => H+ [lysosome] + keratan sulfate II (core 2-linked), degradation product 8 [lysosome] + N-acetylglucosamine [lysosome] + sulfate [lysosome]
   Genes: HEXB

140. (No1)
   H2O [lysosome] + keratan sulfate II (core 2-linked), degradation product 8 [lysosome] + 1.5632e-07 prot_P16278 [extracellular] + 1.5632e-07 prot_P10619 [extracellular] + 1.5632e-07 prot_Q99519 [extracellular] + 1.5632e-07 prot_P34059 [extracellular] => galactose [lysosome] + keratan sulfate II (core 2-linked), degradation product 9 [lysosome]
   Genes: CTSA and GALNS and GLB1 and NEU1

141. (arm)
   H2O + keratan sulfate II (core 2-linked), degradation product 9 => pmet_HMR_7466  (lysosome)
   Genes: HEXB or HEXD or HEXA

142. (No1)
   2.0032e-07 prot_P07686 [extracellular] + pmet_HMR_7466 [lysosome] => F1alpha [lysosome] + N-acetylglucosamine [lysosome]
   Genes: HEXB

143. (No1)
   F1alpha [lysosome] + H2O [lysosome] + 1.5632e-07 prot_P16278 [extracellular] + 1.5632e-07 prot_P10619 [extracellular] + 1.5632e-07 prot_Q99519 [extracellular] + 1.5632e-07 prot_P34059 [extracellular] => core 6 [lysosome] + galactose [lysosome]
   Genes: CTSA and GALNS and GLB1 and NEU1

144. HMR_7468
   core 6 + H2O => N-acetylglucosamine + Tn-antigen  (lysosome)

145. (No1)
   H+ [lysosome] + Tn-antigen [lysosome] + UDP [lysosome] + 1.7042e-05 prot_P17050 [extracellular] => [protein]-L-serine [lysosome] + UDP-N-acetyl-D-galactosamine [lysosome]
   Genes: NAGA

146. N-Acetylgalactosaminidase, Alpha- (No1)
   H+ [lysosome] + Tn-antigen [lysosome] + UDP [lysosome] + 1.7042e-05 prot_P17050 [extracellular] => UDP-N-acetyl-D-galactosamine [lysosome] + Protein-Linked Serine Or Threonine Residue (O-Glycosylation Site) [lysosome]
   Genes: NAGA

147. (No2)
   2.0032e-07 prot_Q8WVB3 [extracellular] + pmet_HMR_7466 [lysosome] => F1alpha [lysosome] + N-acetylglucosamine [lysosome]
   Genes: HEXD

148. (No3)
   2.0032e-07 prot_P06865 [extracellular] + pmet_HMR_7466 [lysosome] => F1alpha [lysosome] + N-acetylglucosamine [lysosome]
   Genes: HEXA

149. (No2)
   2.0032e-07 prot_Q8WVB3 [extracellular] + pmet_HMR_7462 [lysosome] => H+ [lysosome] + keratan sulfate II (core 2-linked), degradation product 8 [lysosome] + N-acetylglucosamine [lysosome] + sulfate [lysosome]
   Genes: HEXD

150. (No3)
   2.0032e-07 prot_P06865 [extracellular] + pmet_HMR_7462 [lysosome] => H+ [lysosome] + keratan sulfate II (core 2-linked), degradation product 8 [lysosome] + N-acetylglucosamine [lysosome] + sulfate [lysosome]
   Genes: HEXA

151. (No1)
   H2O [lysosome] + keratan sulfate II (core 2-linked), degradation product 6 [lysosome] + 0.00018077 prot_P15586 [extracellular] => H+ [lysosome] + keratan sulfate II (core 2-linked), degradation product 7 [lysosome] + sulfate [lysosome]
   Genes: GNS

152. (arm)
   H2O + keratan sulfate II (core 2-linked), degradation product 7 => pmet_HMR_7464  (lysosome)
   Genes: HEXB or HEXD or HEXA

153. (No1)
   2.0032e-07 prot_P07686 [extracellular] + pmet_HMR_7464 [lysosome] => keratan sulfate II (core 2-linked), degradation product 8 [lysosome] + N-acetylglucosamine [lysosome]
   Genes: HEXB

154. (No2)
   2.0032e-07 prot_Q8WVB3 [extracellular] + pmet_HMR_7464 [lysosome] => keratan sulfate II (core 2-linked), degradation product 8 [lysosome] + N-acetylglucosamine [lysosome]
   Genes: HEXD

155. (No3)
   2.0032e-07 prot_P06865 [extracellular] + pmet_HMR_7464 [lysosome] => keratan sulfate II (core 2-linked), degradation product 8 [lysosome] + N-acetylglucosamine [lysosome]
   Genes: HEXA

156. (No2)
   2.0032e-07 prot_Q8WVB3 [extracellular] + pmet_HMR_7460 [lysosome] => keratan sulfate II (core 2-linked), degradation product 5 [lysosome] + N-acetylglucosamine [lysosome]
   Genes: HEXD

157. (No3)
   2.0032e-07 prot_P06865 [extracellular] + pmet_HMR_7460 [lysosome] => keratan sulfate II (core 2-linked), degradation product 5 [lysosome] + N-acetylglucosamine [lysosome]
   Genes: HEXA

158. (arm)
   2 H2O + keratan sulfate II (core 2-linked), degradation product 3 => pmet_HMR_7459  (lysosome)
   Genes: HEXB or HEXD or HEXA

159. (No1)
   2.0032e-07 prot_P07686 [extracellular] + pmet_HMR_7459 [lysosome] => H+ [lysosome] + keratan sulfate II (core 2-linked), degradation product 5 [lysosome] + N-acetylglucosamine [lysosome] + sulfate [lysosome]
   Genes: HEXB

160. (No2)
   2.0032e-07 prot_Q8WVB3 [extracellular] + pmet_HMR_7459 [lysosome] => H+ [lysosome] + keratan sulfate II (core 2-linked), degradation product 5 [lysosome] + N-acetylglucosamine [lysosome] + sulfate [lysosome]
   Genes: HEXD

161. (No3)
   2.0032e-07 prot_P06865 [extracellular] + pmet_HMR_7459 [lysosome] => H+ [lysosome] + keratan sulfate II (core 2-linked), degradation product 5 [lysosome] + N-acetylglucosamine [lysosome] + sulfate [lysosome]
   Genes: HEXA

162. (No1)
   H2O [lysosome] + keratan sulfate II (core 4-linked) [lysosome] + 1.5632e-07 prot_P16278 [extracellular] + 1.5632e-07 prot_P10619 [extracellular] + 1.5632e-07 prot_Q99519 [extracellular] + 1.5632e-07 prot_P34059 [extracellular] => keratan sulfate II (core 4-linked), degradation product 1 [lysosome] + N-acetylneuraminate [lysosome]
   Genes: CTSA and GALNS and GLB1 and NEU1

163. (No1)
   H2O [lysosome] + keratan sulfate II (core 4-linked), degradation product 1 [lysosome] + 1.5632e-07 prot_P16278 [extracellular] + 1.5632e-07 prot_P10619 [extracellular] + 1.5632e-07 prot_Q99519 [extracellular] + 1.5632e-07 prot_P34059 [extracellular] => H+ [lysosome] + keratan sulfate II (core 4-linked), degradation product 2 [lysosome] + sulfate [lysosome]
   Genes: CTSA and GALNS and GLB1 and NEU1

164. (No1)
   2 H2O [lysosome] + keratan sulfate II (core 4-linked), degradation product 2 [lysosome] + 1.5632e-07 prot_P16278 [extracellular] + 1.5632e-07 prot_P10619 [extracellular] + 1.5632e-07 prot_Q99519 [extracellular] + 1.5632e-07 prot_P34059 [extracellular] => 2 galactose [lysosome] + keratan sulfate II (core 4-linked), degradation product 3 [lysosome]
   Genes: CTSA and GALNS and GLB1 and NEU1

165. (No1)
   H2O [lysosome] + keratan sulfate II (core 4-linked), degradation product 3 [lysosome] + 0.00018077 prot_P15586 [extracellular] => H+ [lysosome] + keratan sulfate II (core 4-linked), degradation product 4 [lysosome] + sulfate [lysosome]
   Genes: GNS

166. (arm)
   2 H2O + keratan sulfate II (core 4-linked), degradation product 4 => pmet_HMR_7489  (lysosome)
   Genes: HEXB or HEXD or HEXA

167. (No1)
   2.0032e-07 prot_P07686 [extracellular] + pmet_HMR_7489 [lysosome] => keratan sulfate II (core 2-linked), degradation product 5 [lysosome] + 2 N-acetylglucosamine [lysosome]
   Genes: HEXB

168. (No2)
   2.0032e-07 prot_Q8WVB3 [extracellular] + pmet_HMR_7489 [lysosome] => keratan sulfate II (core 2-linked), degradation product 5 [lysosome] + 2 N-acetylglucosamine [lysosome]
   Genes: HEXD

169. (No3)
   2.0032e-07 prot_P06865 [extracellular] + pmet_HMR_7489 [lysosome] => keratan sulfate II (core 2-linked), degradation product 5 [lysosome] + 2 N-acetylglucosamine [lysosome]
   Genes: HEXA

170. (arm)
   3 H2O + keratan sulfate II (core 4-linked), degradation product 3 => pmet_HMR_7488  (lysosome)
   Genes: HEXB or HEXD or HEXA

171. (No1)
   2.0032e-07 prot_P07686 [extracellular] + pmet_HMR_7488 [lysosome] => H+ [lysosome] + keratan sulfate II (core 2-linked), degradation product 5 [lysosome] + 2 N-acetylglucosamine [lysosome] + sulfate [lysosome]
   Genes: HEXB

172. (No2)
   2.0032e-07 prot_Q8WVB3 [extracellular] + pmet_HMR_7488 [lysosome] => H+ [lysosome] + keratan sulfate II (core 2-linked), degradation product 5 [lysosome] + 2 N-acetylglucosamine [lysosome] + sulfate [lysosome]
   Genes: HEXD

173. (No3)
   2.0032e-07 prot_P06865 [extracellular] + pmet_HMR_7488 [lysosome] => H+ [lysosome] + keratan sulfate II (core 2-linked), degradation product 5 [lysosome] + 2 N-acetylglucosamine [lysosome] + sulfate [lysosome]
   Genes: HEXA

Genes: FUCA2, FUCA1, AGA, ENGASE, CTSA, GALNS, GLB1, NEU1, GNS, HEXB, HEXD, HEXA, NAGA